Glycine, serine and threonine metabolism in an organism or community that the file does not name
Subsystem of AA1 (Toepfer-Lab/C7-maize-syncom), a genome-scale metabolic model of an organism or community that the file does not name. It holds 6 reactions and 8 genes.
The model file names no subsystems; reactions are grouped by the subsystem or pathway that their identifiers have in BiGG, VMH, KEGG or MetaCyc, so a group may be only a fragment of its pathway.

1. ALAS
   Glycine + H+ + Succinyl-CoA <=> 5-Amino-4-oxopentanoate + CO2 + Coenzyme A  (cytosol)

2. BEF
   Betaine aldehyde + Flavin adenine dinucleotide oxidized + H2O => Flavin adenine dinucleotide reduced + Glycine betaine + H+  (cytosol)
   Genes: WP_079221767.1

3. Betaine-aldehyde dehydrogenase (BETALDHx), EC 1.2.1.8
   Betaine aldehyde + H2O + Nicotinamide adenine dinucleotide => Glycine betaine + 2 H+ + Nicotinamide adenine dinucleotide - reduced  (cytosol)
   Genes: WP_079221672.1 or WP_079221768.1

4. L-cysteine (CYS), EC 4.2.1.22, 4.4.1.1
   Hydrogen sulfide + L-Serine <=> L-Cysteine + H2O  (cytosol)
   Genes: WP_079220528.1

5. 2-Oxobutanoate dehydrogenase, cytosolic (OBDHc)
   2-Oxobutanoate + Coenzyme A + Nicotinamide adenine dinucleotide => CO2 + Nicotinamide adenine dinucleotide - reduced + Propanoyl-CoA  (cytosol)
   Genes: WP_079223930.1 and WP_079223931.1 and WP_079223935.1

6. Serine racemase (SERR), EC 5.1.1.10, 5.1.1.18
   L-Serine <=> D-Serine  (cytosol)
   Genes: WP_079224086.1

Genes: WP_079221767.1, WP_079221672.1, WP_079221768.1, WP_079220528.1, WP_079223930.1, WP_079223931.1, WP_079223935.1, WP_079224086.1